Dethiosulfovibrio_0 (cgj-tang/MAMBO_MCMC_run): Ascorbate and aldarate metabolism
Organism: Dethiosulfovibrio peptidovorans DSM 11002
3 reactions and 3 genes.
The model file names no subsystems; reactions are grouped by the subsystem or pathway that their identifiers have in BiGG, VMH, KEGG or MetaCyc, so a group may be only a fragment of its pathway.

- D-Mucic acid → H2O + 5-Dehydro-4-deoxy-D-glucarate in the cytosol_0. galactarate hydro lyase 5 dehydro 4 deoxy D glucarate forming (EC 4.2.1.42), encoded by fig|469381.5.peg.2152.
- H2O + L-Galactose 1-phosphate ⇌ Phosphate + H+ + L-Galactose in the cytosol_0. rxn07489 (EC 3.1.3.-, 3.1.3.93), encoded by fig|469381.5.peg.705.
- 2-Dehydro-3-deoxy-L-pentonate → H2O + 2,5-Dioxopentanoate in the cytosol_0. 2-Dehydro-3-deoxy-L-arabinonate hydro-lyase (EC 4.2.1.141, 4.2.1.43), encoded by fig|469381.5.peg.224.

Genes: fig|469381.5.peg.2152, fig|469381.5.peg.705, fig|469381.5.peg.224